Pathway: ABC transporters - Microbacterium sp. BDGP8
KEGG pathway mibd02010
Organism: Microbacterium sp. BDGP8 (Prokaryotes > Bacteria > Actinomycetota > Microbacterium)
The steps and any description are KEGG's general ones. This genome's genes are matched to them by orthology.
Only part of this genome's gene assignments is listed here.
Class: Environmental Information Processing > Membrane transport

## Interactions and regulation (reference wiring, genes placed by orthology)
* Orthophosphate is linked to the complex of pstC + pstS (relation type not given).
* Orthophosphoric monoester is linked to the complex of phnC + phnE + phnD (relation type not given).
* Lipopolysaccharide is linked to P6897_12365 [wzm] (relation type not given).
* Maltose/Maltodextrin is linked to ugpC (relation type not given).
* Betaine/Choline/L-Proline is linked to P6897_00870 [proX] (relation type not given).
* Galactose oligosaccharide/Cyclomaltodextrin/Maltodextrin is linked to ugpC (relation type not given).
* Melibiose/Raffinose/Isomaltotriose is linked to ugpC (relation type not given).
* Mannitol/D-Sorbitol is linked to ugpC (relation type not given).
* Sucrose/Maltose/alpha,alpha-Trehalose is linked to ugpC (relation type not given).
* Oligopeptide is linked to P6897_08970 [oppF] (relation type not given).
* Cellobiose is linked to the complex of ugpC + P6897_11530 [cebG] (relation type not given).
* alpha-1,5-L-Arabinobiose/alpha-1,5-L-Arabinotriose/alpha-1,5-L-Arabinotetraose is linked to ugpC (relation type not given).
* Chitobiose is linked to ugpC (relation type not given).
* Coelichelin/Fe-enterobactin is linked to P6897_04490 [fagD]/P6897_06390 [fagD] (relation type not given).
* D-Glucose/D-Mannose is linked to ugpC (relation type not given).

## Genes
* P6897_00870: glycine betaine ABC transporter substrate-binding protein [K02002]
* pstC (P6897_10950): phosphate transport system permease protein [K02037]
* pstS (P6897_10945): phosphate transport system substrate-binding protein [K02040]
* phnC (P6897_04130): phosphonate transport system ATP-binding protein [K02041; EC 7.3.2.2]
* phnE (P6897_04135): phosphonate transport system permease protein [K02042]
* phnE (P6897_04140): phosphonate transport system permease protein [K02042]
* phnD (P6897_04125): phosphonate transport system substrate-binding protein [K02044]
* P6897_12365: ABC transporter permease [K09690]
* ftsX (P6897_07270): cell division transport system permease protein [K09811]
* ftsE (P6897_07265): cell division transport system ATP-binding protein [K09812]
* ugpC (P6897_03895): multiple sugar transport system ATP-binding protein [K10112; EC 7.5.2.-]
* ugpC (P6897_10820): multiple sugar transport system ATP-binding protein [K10112; EC 7.5.2.-]
* P6897_11530: carbohydrate ABC transporter permease [K10242]
* chvE (P6897_09665): putative multiple sugar transport system substrate-binding protein [K10546]
* gguB (P6897_09655): putative multiple sugar transport system permease protein [K10547]
* gguA (P6897_09660): putative multiple sugar transport system ATP-binding protein [K10548; EC 7.5.2.-]
* P6897_08970: ABC transporter ATP-binding protein [K10823]
* cydC (P6897_04400): ATP-binding cassette, subfamily C, bacterial CydC [K16012]
* P6897_04490: iron-siderophore ABC transporter substrate-binding protein [K25286]
* P6897_06390: iron-siderophore ABC transporter substrate-binding protein [K25286]
